Pathway: Carbon metabolism - Flavobacterium galactosidilyticum
KEGG pathway fgc01200
Organism: Flavobacterium galactosidilyticum (Prokaryotes > Bacteria > Bacteroidota > Flavobacterium)
Derived from the reference map by orthology, which does not show that the pathway is active here.
Class: Pathway map

Carbon metabolism is the most basic aspect of life. This map presents an overall view of central carbon metabolism, where the number of carbons is shown for each compound denoted by a circle, excluding a cofactor (CoA, CoM, THF, or THMPT) that is replaced by an asterisk. The map contains carbon utilization pathways of glycolysis (map00010), pentose phosphate pathway (map00030), and citrate cycle (map00020), and six known carbon fixation pathways (map00710 and map00720) as well as some pathways of methane metabolism (map00680). The six carbon fixation pathways are: (1) reductive pentose phosphate cycle (Calvin cycle) in plants and cyanobacteria that perform oxygenic photosynthesis, (2) reductive citrate cycle in photosynthetic green sulfur bacteria and some chemolithoautotrophs, (3) 3-hydroxypropionate bi-cycle in photosynthetic green nonsulfur bacteria, two variants of 4-hydroxybutyrate pathways in Crenarchaeota called (4) hydroxypropionate-hydroxybutyrate cycle and (5) dicarboxylate-hydroxybutyrate cycle, and (6) reductive acetyl-CoA pathway in methanogenic bacteria.

Citrate cycle (TCA cycle, Krebs cycle) (module M00009, complete in this genome):
1. Acetyl-CoA + Oxaloacetate <=> Citrate. Citrate + CoA <=> Acetyl-CoA + H2O + Oxaloacetate (R00351, EC 2.3.3.1). Catalysed by citrate synthase: LNP27_01335.
2. Citrate => Isocitrate. Citrate <=> cis-Aconitate + H2O (R01325, EC 4.2.1.3). Catalysed by aconitate hydratase 2 / 2-methylisocitrate dehydratase: LNP27_00555; aconitate hydratase A / 2-methylisocitrate dehydratase: LNP27_00550. Then: Isocitrate <=> cis-Aconitate + H2O (R01900, EC 4.2.1.3). Catalysed by aconitate hydratase 2 / 2-methylisocitrate dehydratase: LNP27_00555; aconitate hydratase A / 2-methylisocitrate dehydratase: LNP27_00550. Alternatively: Citrate <=> Isocitrate (R01324, EC 4.2.1.3). Catalysed by aconitate hydratase 2 / 2-methylisocitrate dehydratase: LNP27_00555; aconitate hydratase A / 2-methylisocitrate dehydratase: LNP27_00550.
3. Isocitrate => 2-Oxoglutarate. Isocitrate + NADP+ <=> Oxalosuccinate + NADPH + H+ (R01899, EC 1.1.1.42). Catalysed by isocitrate dehydrogenase: LNP27_13615. Then: Oxalosuccinate <=> 2-Oxoglutarate + CO2 (R00268, EC 1.1.1.42). Catalysed by isocitrate dehydrogenase: LNP27_13615. Alternatively: Isocitrate + NADP+ <=> 2-Oxoglutarate + CO2 + NADPH + H+ (R00267, EC 1.1.1.42). Catalysed by isocitrate dehydrogenase: LNP27_13615.
4. 2-Oxoglutarate + Enzyme N6-(lipoyl)lysine => [Dihydrolipoyllysine-residue succinyltransferase] S-succinyldihydrolipoyllysine. 2-Oxoglutarate + Thiamin diphosphate <=> 3-Carboxy-1-hydroxypropyl-ThPP + CO2 (R00621, EC 1.2.4.2). Catalysed by 2-oxoglutarate dehydrogenase E1 component: LNP27_05060. Then: 3-Carboxy-1-hydroxypropyl-ThPP + Enzyme N6-(lipoyl)lysine <=> [Dihydrolipoyllysine-residue succinyltransferase] S-succinyldihydrolipoyllysine + Thiamin diphosphate (R03316, EC 1.2.4.2). Catalysed by 2-oxoglutarate dehydrogenase E1 component: LNP27_05060. Alternatively: 2-Oxoglutarate + Enzyme N6-(lipoyl)lysine <=> [Dihydrolipoyllysine-residue succinyltransferase] S-succinyldihydrolipoyllysine + CO2 (R01700, EC 1.2.4.2). Catalysed by 2-oxoglutarate dehydrogenase E1 component: LNP27_05060.
5. [Dihydrolipoyllysine-residue succinyltransferase] S-succinyldihydrolipoyllysine => Succinyl-CoA + Enzyme N6-(dihydrolipoyl)lysine. Succinyl-CoA + Enzyme N6-(dihydrolipoyl)lysine <=> CoA + [Dihydrolipoyllysine-residue succinyltransferase] S-succinyldihydrolipoyllysine (R02570, EC 2.3.1.61). Catalysed by 2-oxoglutarate dehydrogenase E2 component (dihydrolipoamide succinyltransferase): odhB (LNP27_05075), LNP27_07430.
6. Enzyme N6-(dihydrolipoyl)lysine => Enzyme N6-(lipoyl)lysine. Enzyme N6-(dihydrolipoyl)lysine + NAD+ <=> Enzyme N6-(lipoyl)lysine + NADH + H+ (R07618, EC 1.8.1.4). Catalysed by dihydrolipoyl dehydrogenase: lpdA (LNP27_08030), lpdA (LNP27_13100).
7. Succinyl-CoA <=> Succinate. ATP + Succinate + CoA <=> ADP + Orthophosphate + Succinyl-CoA (R00405, EC 6.2.1.5). Catalysed by succinyl-CoA synthetase alpha subunit: sucD (LNP27_11895); succinyl-CoA synthetase beta subunit: sucC (LNP27_13695). Alternatively: Succinyl-CoA + Acetate <=> Acetyl-CoA + Succinate (R10343, EC 2.8.3.18). Catalysed by succinyl-CoA:acetate CoA-transferase: LNP27_10690.
8. Succinate <=> Fumarate. Quinone + Succinate <=> Hydroquinone + Fumarate (R02164, EC 1.3.5.1). Catalysed by succinate dehydrogenase flavoprotein subunit: LNP27_03025; succinate dehydrogenase iron-sulfur subunit: LNP27_03020; succinate dehydrogenase cytochrome b subunit: LNP27_03030.
9. Fumarate <=> (S)-Malate. (S)-Malate <=> Fumarate + H2O (R01082, EC 4.2.1.2). Catalysed by fumarate hydratase, class II: fumC (LNP27_13095).
10. (S)-Malate => Oxaloacetate. (S)-Malate + NAD+ <=> Oxaloacetate + NADH + H+ (R00342, EC 1.1.1.37). Catalysed by malate dehydrogenase: mdh (LNP27_00220). Alternatively: (S)-Malate + Quinone <=> Oxaloacetate + Hydroquinone (R00361, EC 1.1.5.4). Catalysed by malate dehydrogenase (quinone): LNP27_07815.

Glycolysis, core module involving three-carbon compounds (module M00002, complete in this genome):
1. Glycerone phosphate <=> D-Glyceraldehyde 3-phosphate. D-Glyceraldehyde 3-phosphate <=> Glycerone phosphate (R01015, EC 5.3.1.1). Catalysed by triosephosphate isomerase (TIM): tpiA (LNP27_12600).
2. D-Glyceraldehyde 3-phosphate <=> 3-Phospho-D-glyceroyl phosphate. D-Glyceraldehyde 3-phosphate + Orthophosphate + NAD+ <=> 3-Phospho-D-glyceroyl phosphate + NADH + H+ (R01061, EC 1.2.1.12). Catalysed by glyceraldehyde 3-phosphate dehydrogenase (phosphorylating): LNP27_00520, gap (LNP27_12810), gap (LNP27_14850).
3. 3-Phospho-D-glyceroyl phosphate <=> 3-Phospho-D-glycerate. ATP + 3-Phospho-D-glycerate <=> ADP + 3-Phospho-D-glyceroyl phosphate (R01512, EC 2.7.2.3). Catalysed by phosphoglycerate kinase: LNP27_04020.
4. 3-Phospho-D-glycerate <=> 2-Phospho-D-glycerate. 2-Phospho-D-glycerate <=> 3-Phospho-D-glycerate (R01518, EC 5.4.2.12). Catalysed by 2,3-bisphosphoglycerate-independent phosphoglycerate mutase: gpmI (LNP27_06360).
5. 2-Phospho-D-glycerate <=> Phosphoenolpyruvate. 2-Phospho-D-glycerate <=> Phosphoenolpyruvate + H2O (R00658, EC 4.2.1.11). Catalysed by enolase 1/2/3: eno (LNP27_01340).
6. Phosphoenolpyruvate => Pyruvate. ATP + Pyruvate <=> ADP + Phosphoenolpyruvate (R00200, EC 2.7.1.40). Catalysed by pyruvate kinase: pyk (LNP27_04740).

Pentose phosphate pathway, non-oxidative phase, fructose-6P => ribose-5P (module M00007, complete in this genome):
1. D-Fructose 6-phosphate + D-Glyceraldehyde 3-phosphate <=> D-Erythrose 4-phosphate + D-Xylulose 5-phosphate (R01067, EC 2.2.1.1). Catalysed by transketolase: LNP27_14105, LNP27_14110.
2. D-Erythrose 4-phosphate + D-Fructose 6-phosphate <=> Sedoheptulose 7-phosphate + D-Glyceraldehyde 3-phosphate. Sedoheptulose 7-phosphate + D-Glyceraldehyde 3-phosphate <=> D-Erythrose 4-phosphate + D-Fructose 6-phosphate (R08575, EC 2.2.1.2). Catalysed by transaldolase: fsa (LNP27_10630).
3. Sedoheptulose 7-phosphate + D-Glyceraldehyde 3-phosphate <=> D-Ribose 5-phosphate + D-Xylulose 5-phosphate (R01641, EC 2.2.1.1). Catalysed by transketolase: LNP27_14105, LNP27_14110.
4. D-Xylulose 5-phosphate <=> D-Ribulose 5-phosphate. D-Ribulose 5-phosphate <=> D-Xylulose 5-phosphate (R01529, EC 5.1.3.1). Catalysed by ribulose-phosphate 3-epimerase: rpe (LNP27_06645).
5. D-Ribulose 5-phosphate <=> D-Ribose 5-phosphate. D-Ribose 5-phosphate <=> D-Ribulose 5-phosphate (R01056, EC 5.3.1.6). Catalysed by ribose 5-phosphate isomerase B: rpiB (LNP27_03845).

Glyoxylate cycle (module M00012, complete in this genome):
1. Acetyl-CoA + Oxaloacetate <=> Citrate. Reaction R00351 (LNP27_01335), as in step 1 of module M00009.
2. Citrate => cis-Aconitate. Reaction R01325 (LNP27_00555, LNP27_00550), as in step 2 of module M00009.
3. cis-Aconitate => Isocitrate. Reaction R01900 (LNP27_00555, LNP27_00550), as in step 2 of module M00009.
4. Isocitrate => Glyoxylate. Isocitrate <=> Succinate + Glyoxylate (R00479, EC 4.1.3.1). Catalysed by isocitrate/methylisocitrate lyase: aceA (LNP27_03050).
5. Acetyl-CoA + Glyoxylate <=> (S)-Malate. (S)-Malate + CoA <=> Acetyl-CoA + H2O + Glyoxylate (R00472, EC 2.3.3.9). Catalysed by malate synthase: aceB (LNP27_03045).
6. (S)-Malate <=> Oxaloacetate. Reaction R00342 (mdh), as in step 10 of module M00009.

Glycine cleavage system (module M00621, complete in this genome):
1. Glycine + Lipoylprotein <=> [Protein]-S8-aminomethyldihydrolipoyllysine + CO2 (R03425, EC 1.4.4.2). Catalysed by glycine cleavage system P protein (glycine dehydrogenase): gcvP (LNP27_01625).
2. [Protein]-S8-aminomethyldihydrolipoyllysine + Tetrahydrofolate <=> Dihydrolipoylprotein + 5,10-Methylenetetrahydrofolate + Ammonia (R04125, EC 2.1.2.10). Catalysed by glycine cleavage system T protein (aminomethyltransferase): gcvT (LNP27_13010).
3. Dihydrolipoylprotein => Lipoylprotein. Dihydrolipoylprotein + NAD+ <=> Lipoylprotein + NADH + H+ (R03815, EC 1.8.1.4). Catalysed by dihydrolipoyl dehydrogenase: lpdA.
4. From the substrate of step 2: Glycine + Tetrahydrofolate => Ammonia + 5,10-Methylenetetrahydrofolate. Glycine + Tetrahydrofolate + NAD+ <=> 5,10-Methylenetetrahydrofolate + Ammonia + CO2 + NADH + H+ (R01221, EC 1.4.1.27). Catalysed by glycine cleavage system P protein (glycine dehydrogenase): gcvP; dihydrolipoyl dehydrogenase: lpdA; glycine cleavage system T protein (aminomethyltransferase): gcvT; glycine cleavage system H protein: gcvH (LNP27_05930).

Serine biosynthesis, glycerate-3P => serine (module M00020, complete in this genome):
1. 3-Phospho-D-glycerate => 3-Phosphonooxypyruvate. 3-Phospho-D-glycerate + NAD+ <=> 3-Phosphonooxypyruvate + NADH + H+ (R01513, EC 1.1.1.95). Catalysed by D-3-phosphoglycerate dehydrogenase / 2-oxoglutarate reductase: LNP27_13415.
2. 3-Phosphonooxypyruvate => O-Phospho-L-serine. O-Phospho-L-serine + 2-Oxoglutarate <=> 3-Phosphonooxypyruvate + L-Glutamate (R04173, EC 2.6.1.52). Catalysed by phosphoserine aminotransferase: serC (LNP27_13410).
3. O-Phospho-L-serine => L-Serine. O-Phospho-L-serine + H2O <=> L-Serine + Orthophosphate (R00582, EC 3.1.3.3). Catalysed by phosphoserine phosphatase: serB (LNP27_06190).

Cysteine biosynthesis, serine => cysteine (module M00021, complete in this genome):
1. L-Serine => O-Acetyl-L-serine. L-Serine + Acetyl-CoA <=> O-Acetyl-L-serine + CoA (R00586, EC 2.3.1.30). Catalysed by serine O-acetyltransferase: LNP27_08025.
2. O-Acetyl-L-serine + Hydrogen sulfide => L-Cysteine. O-Acetyl-L-serine + Hydrogen sulfide <=> L-Cysteine + Acetate (R00897, EC 2.5.1.47). Catalysed by cysteine synthase: cysK (LNP27_08020).

Phosphate acetyltransferase-acetate kinase pathway, acetyl-CoA => acetate (module M00579, complete in this genome):
1. Acetyl-CoA <=> Acetyl phosphate. Acetyl-CoA + Orthophosphate <=> CoA + Acetyl phosphate (R00230, EC 2.3.1.8). Catalysed by phosphate acetyltransferase: pta (LNP27_12700).
2. Acetyl phosphate <=> Acetate. ATP + Acetate <=> ADP + Acetyl phosphate (R00315, EC 2.7.2.1). Catalysed by acetate kinase: LNP27_12695.

Reductive pentose phosphate cycle (Calvin cycle) (module M00165, partly present):
1. CO2 + D-Ribulose 1,5-bisphosphate => 3-Phospho-D-glycerate. Reaction R00024. No gene is listed for this step.
2. 3-Phospho-D-glycerate <=> 3-Phospho-D-glyceroyl phosphate. Reaction R01512 (LNP27_04020), as in step 3 of module M00002.
3. 3-Phospho-D-glyceroyl phosphate <=> D-Glyceraldehyde 3-phosphate. Reaction R01061 (LNP27_00520, gap), as in step 2 of module M00002.
4. D-Glyceraldehyde 3-phosphate <=> Glycerone phosphate. Reaction R01015 (tpiA), as in step 1 of module M00002.
5. D-Glyceraldehyde 3-phosphate + Glycerone phosphate <=> D-Fructose 1,6-bisphosphate. D-Fructose 1,6-bisphosphate <=> Glycerone phosphate + D-Glyceraldehyde 3-phosphate (R01068, EC 4.1.2.13). Catalysed by fructose-bisphosphate aldolase, class II: fbaA (LNP27_02195).
6. D-Fructose 1,6-bisphosphate => D-Fructose 6-phosphate. D-Fructose 1,6-bisphosphate + H2O <=> D-Fructose 6-phosphate + Orthophosphate (R00762, EC 3.1.3.11). Catalysed by fructose-1,6-bisphosphatase I: fbp (LNP27_05575).
7. D-Fructose 6-phosphate + D-Glyceraldehyde 3-phosphate <=> D-Erythrose 4-phosphate + D-Xylulose 5-phosphate. Reaction R01067 (LNP27_14105, LNP27_14110), as in step 1 of module M00007.
8. D-Erythrose 4-phosphate + Glycerone phosphate => Sedoheptulose 1,7-bisphosphate. Sedoheptulose 1,7-bisphosphate <=> Glycerone phosphate + D-Erythrose 4-phosphate (R01829, EC 4.1.2.13). Catalysed by fructose-bisphosphate aldolase, class II: fbaA.
9. From the product of step 7: D-Erythrose 4-phosphate + D-Fructose 6-phosphate <=> Sedoheptulose 7-phosphate + D-Glyceraldehyde 3-phosphate. Reaction R08575 (fsa), as in step 2 of module M00007.
10. From the product of step 8: Sedoheptulose 1,7-bisphosphate => Sedoheptulose 7-phosphate. Reaction R01845. No gene is listed for this step.
11. Sedoheptulose 7-phosphate + D-Glyceraldehyde 3-phosphate <=> D-Ribose 5-phosphate + D-Xylulose 5-phosphate. Reaction R01641 (LNP27_14105, LNP27_14110), as in step 3 of module M00007.
12. D-Ribose 5-phosphate <=> D-Ribulose 5-phosphate. Reaction R01056 (rpiB), as in step 5 of module M00007.
13. From the product of step 11: D-Xylulose 5-phosphate <=> D-Ribulose 5-phosphate. Reaction R01529 (rpe), as in step 4 of module M00007.
14. D-Ribulose 5-phosphate => D-Ribulose 1,5-bisphosphate. Reaction R01523. No gene is listed for this step.

Glycolysis (Embden-Meyerhof pathway), glucose => pyruvate (module M00001, partly present):
1. alpha-D-Glucose => alpha-D-Glucose 6-phosphate. Reaction R01786 or R02189 or R09085. No gene is listed for this step.
2. alpha-D-Glucose 6-phosphate <=> D-Fructose 6-phosphate (R13199, EC 5.3.1.9). Catalysed by glucose-6-phosphate isomerase: pgi (LNP27_04695).
3. D-Fructose 6-phosphate => D-Fructose 1,6-bisphosphate. ATP + D-Fructose 6-phosphate <=> ADP + D-Fructose 1,6-bisphosphate (R00756, EC 2.7.1.11). Catalysed by 6-phosphofructokinase 1: pfkA (LNP27_12815).
4. D-Fructose 1,6-bisphosphate <=> Glycerone phosphate + D-Glyceraldehyde 3-phosphate. Reaction R01068 (fbaA), as in step 5 of module M00165.
5. Glycerone phosphate <=> D-Glyceraldehyde 3-phosphate. Reaction R01015 (tpiA), as in step 1 of module M00002.
6. D-Glyceraldehyde 3-phosphate <=> 3-Phospho-D-glyceroyl phosphate. Reaction R01061 (LNP27_00520, gap), as in step 2 of module M00002.
7. 3-Phospho-D-glyceroyl phosphate <=> 3-Phospho-D-glycerate. Reaction R01512 (LNP27_04020), as in step 3 of module M00002.
8. 3-Phospho-D-glycerate <=> 2-Phospho-D-glycerate. Reaction R01518 (gpmI), as in step 4 of module M00002.
9. 2-Phospho-D-glycerate <=> Phosphoenolpyruvate. Reaction R00658 (eno), as in step 5 of module M00002.
10. Phosphoenolpyruvate => Pyruvate. Reaction R00200 (pyk), as in step 6 of module M00002.

Propanoyl-CoA metabolism, propanoyl-CoA => succinyl-CoA (module M00741, partly present):
1. Propanoyl-CoA => (S)-Methylmalonyl-CoA. ATP + Propanoyl-CoA + HCO3- <=> ADP + Orthophosphate + (S)-Methylmalonyl-CoA (R01859, EC 6.4.1.3). Catalysed by propionyl-CoA carboxylase beta subunit: LNP27_07545.
2. (S)-Methylmalonyl-CoA => (R)-Methylmalonyl-CoA. (R)-Methylmalonyl-CoA <=> (S)-Methylmalonyl-CoA (R02765, EC 5.1.99.1). Catalysed by methylmalonyl-CoA/ethylmalonyl-CoA epimerase: mce (LNP27_05125).
3. (R)-Methylmalonyl-CoA <=> Succinyl-CoA (R00833, EC 5.4.99.2). Catalysed by methylmalonyl-CoA mutase: LNP27_00055, scpA (LNP27_00060).

C4-dicarboxylic acid cycle, phosphoenolpyruvate carboxykinase type (module M00170, partly present):
1. Phosphoenolpyruvate => Oxaloacetate. Orthophosphate + Oxaloacetate <=> H2O + Phosphoenolpyruvate + CO2 (R00345, EC 4.1.1.31). Catalysed by phosphoenolpyruvate carboxylase: LNP27_11400.
2. Oxaloacetate <=> L-Aspartate. Reaction R00355. No gene is listed for this step.
3. L-Aspartate <=> Oxaloacetate. Reaction R00355. No gene is listed for this step.
4. Oxaloacetate => Phosphoenolpyruvate. ATP + Oxaloacetate <=> ADP + Phosphoenolpyruvate + CO2 (R00341, EC 4.1.1.49). Catalysed by phosphoenolpyruvate carboxykinase (ATP): pckA (LNP27_02680).

Further reactions:
* Acetyl-CoA => Malonyl-CoA. ATP + Acetyl-CoA + HCO3- <=> ADP + Orthophosphate + Malonyl-CoA (R00742, EC 6.4.1.2). Catalysed by acetyl-CoA carboxylase, biotin carboxylase subunit: accC (LNP27_05210), accC (LNP27_07540); acetyl-CoA carboxylase carboxyl transferase subunit alpha: LNP27_14040; acetyl-CoA carboxylase carboxyl transferase subunit beta: accD (LNP27_02200); acetyl-CoA carboxylase biotin carboxyl carrier protein: accB (LNP27_05205).
* Crotonoyl-CoA <=> (S)-3-Hydroxybutanoyl-CoA. (S)-3-Hydroxybutanoyl-CoA <=> Crotonoyl-CoA + H2O (R03026, EC 4.2.1.150). Catalysed by short-chain-enoyl-CoA hydratase: LNP27_04080.
* (S)-3-Hydroxybutanoyl-CoA <=> Acetoacetyl-CoA. (S)-3-Hydroxybutanoyl-CoA + NAD+ <=> Acetoacetyl-CoA + NADH + H+ (R01975, EC 1.1.1.35). Catalysed by 3-hydroxyacyl-CoA dehydrogenase: LNP27_08210.
* Acetoacetyl-CoA <=> Acetyl-CoA. 2 Acetyl-CoA <=> CoA + Acetoacetyl-CoA (R00238, EC 2.3.1.9). Catalysed by acetyl-CoA C-acetyltransferase: LNP27_12885.
* (2S)-Ethylmalonyl-CoA <=> (2R)-Ethylmalonyl-CoA (R09979, EC 5.1.99.1). Catalysed by methylmalonyl-CoA/ethylmalonyl-CoA epimerase: mce.
* Glycine => L-Serine. 5,10-Methylenetetrahydrofolate + Glycine + H2O <=> Tetrahydrofolate + L-Serine (R00945, EC 2.1.2.1). Catalysed by glycine hydroxymethyltransferase: LNP27_12245.
* D-Glucono-1,5-lactone 6-phosphate => 6-Phospho-D-gluconate. D-Glucono-1,5-lactone 6-phosphate + H2O <=> 6-Phospho-D-gluconate (R02035, EC 3.1.1.31). Catalysed by 6-phosphogluconolactonase: LNP27_13485.
* Acetate => Acetyl-CoA. ATP + Acetate + CoA <=> AMP + Diphosphate + Acetyl-CoA (R00235, EC 6.2.1.1). Catalysed by acetyl-CoA synthetase: acs (LNP27_02455), acs (LNP27_11540).
* 10-Formyltetrahydrofolate => 5,10-Methenyltetrahydrofolate. 5,10-Methenyltetrahydrofolate + H2O <=> 10-Formyltetrahydrofolate + H+ (R01655, EC 3.5.4.9). Catalysed by methylenetetrahydrofolate dehydrogenase (NADP+) / methenyltetrahydrofolate cyclohydrolase: LNP27_14895.
* 5,10-Methenyltetrahydrofolate => 5,10-Methylenetetrahydrofolate. 5,10-Methylenetetrahydrofolate + NADP+ <=> 5,10-Methenyltetrahydrofolate + NADPH (R01220, EC 1.5.1.5). Catalysed by methylenetetrahydrofolate dehydrogenase (NADP+) / methenyltetrahydrofolate cyclohydrolase: LNP27_14895.
* 5,10-Methylenetetrahydrofolate => 5-Methyltetrahydrofolate. 5-Methyltetrahydrofolate + NAD+ <=> 5,10-Methylenetetrahydrofolate + NADH + H+ (R07168, EC 1.5.1.54). Catalysed by methylenetetrahydrofolate reductase (NADH): metF (LNP27_01995).
* Propanoyl-CoA => Propenoyl-CoA. Propanoyl-CoA + Oxygen <=> Propenoyl-CoA + Hydrogen peroxide (R12356, EC 1.3.3.6). Catalysed by acyl-CoA oxidase: LNP27_11460.
* (S)-Malate <=> Pyruvate + CO2. (S)-Malate + NADP+ <=> Pyruvate + CO2 + NADPH + H+ (R00216, EC 1.1.1.40). Catalysed by malate dehydrogenase (oxaloacetate-decarboxylating)(NADP+): LNP27_05915.
* D-Ribose 5-phosphate <=> 5-Phospho-alpha-D-ribose 1-diphosphate. ATP + D-Ribose 5-phosphate <=> AMP + 5-Phospho-alpha-D-ribose 1-diphosphate (R01049, EC 2.7.6.1). Catalysed by ribose-phosphate pyrophosphokinase: LNP27_03230.
* (Z)-But-2-ene-1,2,3-tricarboxylate <=> (2S,3R)-3-Hydroxybutane-1,2,3-tricarboxylate. (2S,3R)-3-Hydroxybutane-1,2,3-tricarboxylate <=> (Z)-But-2-ene-1,2,3-tricarboxylate + H2O (R04425, EC 4.2.1.99). Catalysed by aconitate hydratase 2 / 2-methylisocitrate dehydratase: LNP27_00555; aconitate hydratase A / 2-methylisocitrate dehydratase: LNP27_00550.
* Pyruvate => Acetyl-CoA. Pyruvate + CoA + NAD+ <=> Acetyl-CoA + CO2 + NADH + H+ (R00209, EC 1.2.1.104). Catalysed by pyruvate dehydrogenase E1 component subunit alpha: pdhA (LNP27_01730); pyruvate dehydrogenase E1 component subunit beta: LNP27_02135; dihydrolipoyl dehydrogenase: lpdA; pyruvate dehydrogenase E2 component (dihydrolipoyllysine-residue acetyltransferase): LNP27_01735.
* Crotonoyl-CoA => Butanoyl-CoA. Butanoyl-CoA + NAD+ <=> Crotonoyl-CoA + NADH + H+ (R01171, EC 1.3.1.44). Catalysed by enoyl-[acyl-carrier protein] reductase / trans-2-enoyl-CoA reductase (NAD+): LNP27_12450.
* Butanoyl-CoA => Crotonoyl-CoA. Butanoyl-CoA + FAD <=> FADH2 + Crotonoyl-CoA (R01175, EC 1.3.3.6). Catalysed by acyl-CoA oxidase: LNP27_11460.
* (S)-3-Hydroxybutanoyl-CoA <=> Acetoacetyl-CoA. (S)-3-Hydroxybutanoyl-CoA + NADP+ <=> Acetoacetyl-CoA + NADPH + H+ (R01976, EC 1.1.1.157). Catalysed by 3-hydroxybutyryl-CoA dehydrogenase: LNP27_12395.
* D-Glyceraldehyde 3-phosphate => 3-Phospho-D-glycerate. D-Glyceraldehyde 3-phosphate + NADP+ + H2O <=> 3-Phospho-D-glycerate + NADPH + H+ (R01058, EC 1.2.1.9). Catalysed by glyceraldehyde-3-phosphate dehydrogenase (NADP+): LNP27_08565.
* 2-Oxoglutarate => Succinyl-CoA. 2-Oxoglutarate + CoA + NAD+ <=> Succinyl-CoA + CO2 + NADH + H+ (R08549, EC 1.2.1.105). Catalysed by 2-oxoglutarate dehydrogenase E1 component: LNP27_05060; dihydrolipoyl dehydrogenase: lpdA; 2-oxoglutarate dehydrogenase E2 component (dihydrolipoamide succinyltransferase): odhB, LNP27_07430.
* alpha-D-Glucose 6-phosphate <=> beta-D-Fructose 6-phosphate (R02740, EC 5.3.1.9). Catalysed by glucose-6-phosphate isomerase: pgi.
* L-Serine => Ammonia + Pyruvate. L-Serine <=> Pyruvate + Ammonia (R00220, EC 4.3.1.17, 4.3.1.19). Catalysed by L-serine dehydratase: LNP27_08895; threonine dehydratase: ilvA (LNP27_06970).

Modules complete in this genome:
* Serine biosynthesis, glycerate-3P => serine (M00020)
* Cysteine biosynthesis, serine => cysteine (M00021)
* Citrate cycle, first carbon oxidation, oxaloacetate => 2-oxoglutarate (M00010)
* Citrate cycle, second carbon oxidation, 2-oxoglutarate => oxaloacetate (M00011)
* Glyoxylate cycle (M00012)
* Glycolysis, core module involving three-carbon compounds (M00002)
* PRPP biosynthesis, ribose-5P => PRPP (M00005)
* Pentose phosphate pathway, non-oxidative phase, fructose-6P => ribose-5P (M00007)
* Citrate cycle (TCA cycle, Krebs cycle) (M00009)
* Glycine cleavage system (M00621)
* Phosphate acetyltransferase-acetate kinase pathway, acetyl-CoA => acetate (M00579)
* CAM (Crassulacean acid metabolism), dark (M00168)
* Pyruvate oxidation, pyruvate => acetyl-CoA (M00307)
